Threonine and Lysine Metabolism in Faecalibacterium taiwanense
Subsystem of faecalibacterium_taiwanense (brovolia/bacmodel), a genome-scale metabolic model of Faecalibacterium taiwanense. It holds 15 reactions and 16 genes.
The model file names no subsystems; reactions are grouped by the subsystem or pathway that their identifiers have in BiGG, VMH, KEGG or MetaCyc, so a group may be only a fragment of its pathway.

- L-Aspartate + ATP ⇌ 4-Phospho-L-aspartate + ADP in the cytosol. Aspartate kinase (EC 2.7.2.4), encoded by DHCEFBOC_00220 or DHCEFBOC_01119 or DHCEFBOC_02044. Rhea 23776, 23777; KEGG R00480; MetaNetX MNXR96085.
- L-Aspartate 4-semialdehyde + Nicotinamide adenine dinucleotide phosphate + Phosphate ⇌ 4-Phospho-L-aspartate + H+ + Nicotinamide adenine dinucleotide phosphate - reduced in the cytosol. Aspartate-semialdehyde dehydrogenase (EC 1.2.1.11), encoded by DHCEFBOC_01123. Rhea 24284, 24285; KEGG R02291; MetaNetX MNXR96039.
- L-Allo-threonine + Nicotinamide adenine dinucleotide phosphate ⇌ L-2-Amino-3-oxobutanoate + H+ + Nicotinamide adenine dinucleotide phosphate - reduced in the cytosol. L-allo-threonine dehydrogenase (EC 1.1.1.381), no gene assigned. Rhea 30055, 30056; KEGG R10851; MetaNetX MNXR96121.
- L-Homoserine + Nicotinamide adenine dinucleotide phosphate ⇌ L-Aspartate 4-semialdehyde + H+ + Nicotinamide adenine dinucleotide phosphate - reduced in the cytosol. Homoserine dehydrogenase (NADPH) (EC 1.1.1.3), encoded by DHCEFBOC_02046. Rhea 15761, 15762; KEGG R01775; MetaNetX MNXR100734.
- L-Aspartate 4-semialdehyde + Pyruvate → 2,3-Dihydrodipicolinate + 2 H2O + H+ in the cytosol. Dihydrodipicolinate synthase, encoded by DHCEFBOC_01122. Rhea 14845, 14846; MetaNetX MNXR125801.
- 2,3-Dihydrodipicolinate + H+ + Nicotinamide adenine dinucleotide phosphate - reduced → Nicotinamide adenine dinucleotide phosphate + 2,3,4,5-Tetrahydrodipicolinate in the cytosol. Dihydrodipicolinate reductase (NADPH) (EC 1.3.1.26), encoded by DHCEFBOC_01121. MetaNetX MNXR134418.
- H2O + Succinyl-CoA + 2,3,4,5-Tetrahydrodipicolinate → Coenzyme A + N-Succinyl-2-L-amino-6-oxoheptanedioate in the cytosol. Tetrahydrodipicolinate succinylase (EC 2.3.1.117), no gene assigned. Rhea 17325, 17326; KEGG R04365; MetaNetX MNXR104806.
- 2-Oxoglutarate + N-Succinyl-LL-2,6-diaminoheptanedioate ⇌ L-Glutamate + N-Succinyl-2-L-amino-6-oxoheptanedioate in the cytosol. Succinyldiaminopimelate transaminase (EC 2.6.1.17), encoded by DHCEFBOC_00624 or DHCEFBOC_01460. Rhea 11960, 11961; KEGG R04475; MetaNetX MNXR104301.
- ATP + L-Homoserine → ADP + H+ + O-Phospho-L-homoserine in the cytosol. Homoserine kinase (EC 2.7.1.39), encoded by DHCEFBOC_02045. Rhea 13985, 13986; KEGG R01771; MetaNetX MNXR100737.
- H2O + O-Phospho-L-homoserine → Phosphate + L-Threonine in the cytosol. Threonine synthase (EC 4.2.3.1), encoded by DHCEFBOC_00974. Rhea 10840, 10841; KEGG R01466; MetaNetX MNXR104846.
- L-Threonine → Acetaldehyde + Glycine in the cytosol. Threonine aldolase (EC 4.1.2.48, 4.1.2.5), encoded by DHCEFBOC_01090 or DHCEFBOC_01750. Rhea 19625, 19626; KEGG R00751; MetaNetX MNXR104833.
- H2O + N-Succinyl-LL-2,6-diaminoheptanedioate → LL-2,6-Diaminoheptanedioate + Succinate in the cytosol. Succinyl-diaminopimelate desuccinylase (EC 3.5.1.18), encoded by DHCEFBOC_02194. Rhea 22608, 22609; KEGG R02734; MetaNetX MNXR104300.
- LL-2,6-Diaminoheptanedioate ⇌ Meso-2,6-Diaminoheptanedioate in the cytosol. Diaminopimelate epimerase (EC 5.1.1.7), encoded by DHCEFBOC_00630. Rhea 15393, 15394; KEGG R02735; MetaNetX MNXR97143.
- Meso-2,6-Diaminoheptanedioate + H+ → CO2 + L-Lysine in the cytosol. Diaminopimelate decarboxylase (EC 4.1.1.20), encoded by DHCEFBOC_00930. Rhea 15101, 15102; KEGG R00451; MetaNetX MNXR97141.
- L-Allo-threonine → Acetaldehyde + Glycine in the cytosol. L-allo-Threonine Aldolase, encoded by DHCEFBOC_01090.

Genes: DHCEFBOC_01123, DHCEFBOC_00220, DHCEFBOC_01119, DHCEFBOC_02044, DHCEFBOC_00930, DHCEFBOC_00630, DHCEFBOC_01121, DHCEFBOC_01122, DHCEFBOC_02046, DHCEFBOC_02045, DHCEFBOC_02194, DHCEFBOC_00624, DHCEFBOC_01460, DHCEFBOC_01090, DHCEFBOC_01750, DHCEFBOC_00974